# Carbon metabolism - Prevotella melaninogenica
KEGG pathway pmz01200
Organism: Prevotella melaninogenica (Prokaryotes > Bacteria > Bacteroidota > Prevotella)
The steps and any description are KEGG's general ones. This genome's genes are matched to them by orthology.
Class: Pathway map

## Citrate cycle, second carbon oxidation, 2-oxoglutarate => oxaloacetate (module M00011, complete in this genome)
Step 1: 2-Oxoglutarate + Enzyme N6-(lipoyl)lysine => [Dihydrolipoyllysine-residue succinyltransferase] S-succinyldihydrolipoyllysine. Reaction R00621 then R03316 or R01700. No gene is listed for this step.
Step 2: [Dihydrolipoyllysine-residue succinyltransferase] S-succinyldihydrolipoyllysine => Succinyl-CoA + Enzyme N6-(dihydrolipoyl)lysine. Reaction R02570. No gene is listed for this step.
Step 3: Enzyme N6-(dihydrolipoyl)lysine => Enzyme N6-(lipoyl)lysine. Enzyme N6-(dihydrolipoyl)lysine + NAD+ <=> Enzyme N6-(lipoyl)lysine + NADH + H+ (R07618, EC 1.8.1.4). Catalysed by dihydrolipoyl dehydrogenase: lpdA (HMPREF0659_A6708).
Alternative to steps 1-2: 2-Oxoglutarate <=> Succinyl-CoA. 2 Reduced ferredoxin + Succinyl-CoA + CO2 + 2 H+ <=> 2 Oxidized ferredoxin + 2-Oxoglutarate + CoA (R01197, EC 1.2.7.11, 1.2.7.3). Catalysed by 2-oxoglutarate/2-oxoacid ferredoxin oxidoreductase subunit alpha: HMPREF0659_A5966, HMPREF0659_A6381; 2-oxoglutarate/2-oxoacid ferredoxin oxidoreductase subunit beta: HMPREF0659_A5965, HMPREF0659_A6380; 2-oxoglutarate ferredoxin oxidoreductase subunit delta: HMPREF0659_A5967; 2-oxoglutarate ferredoxin oxidoreductase subunit gamma: HMPREF0659_A5964.
Step 4: Succinyl-CoA <=> Succinate. ATP + Succinate + CoA <=> ADP + Orthophosphate + Succinyl-CoA (R00405, EC 6.2.1.5). Catalysed by succinyl-CoA synthetase alpha subunit: sucD (HMPREF0659_A5760); succinyl-CoA synthetase beta subunit: sucC (HMPREF0659_A5761).
Step 5: Succinate <=> Fumarate. Quinone + Succinate <=> Hydroquinone + Fumarate (R02164, EC 1.3.5.1). Catalysed by succinate dehydrogenase flavoprotein subunit: sdhA (HMPREF0659_A5048); succinate dehydrogenase iron-sulfur subunit: HMPREF0659_A5049; succinate dehydrogenase cytochrome b subunit: sdhC (HMPREF0659_A5047).
Step 6: Fumarate <=> (S)-Malate. (S)-Malate <=> Fumarate + H2O (R01082, EC 4.2.1.2). Catalysed by fumarate hydratase, class I: HMPREF0659_A6519.
Step 7: (S)-Malate <=> Oxaloacetate. (S)-Malate + NAD+ <=> Oxaloacetate + NADH + H+ (R00342, EC 1.1.1.37). Catalysed by malate dehydrogenase: HMPREF0659_A5283.

## Glycine cleavage system (module M00621, complete in this genome)
Step 1: Glycine + Lipoylprotein <=> [Protein]-S8-aminomethyldihydrolipoyllysine + CO2 (R03425, EC 1.4.4.2). Catalysed by glycine cleavage system P protein (glycine dehydrogenase) subunit 1: HMPREF0659_A6710; glycine cleavage system P protein (glycine dehydrogenase) subunit 2: HMPREF0659_A6709.
Step 2: [Protein]-S8-aminomethyldihydrolipoyllysine + Tetrahydrofolate <=> Dihydrolipoylprotein + 5,10-Methylenetetrahydrofolate + Ammonia (R04125, EC 2.1.2.10). Catalysed by glycine cleavage system T protein (aminomethyltransferase): gcvT (HMPREF0659_A6712).
Step 3: Dihydrolipoylprotein => Lipoylprotein. Dihydrolipoylprotein + NAD+ <=> Lipoylprotein + NADH + H+ (R03815, EC 1.8.1.4). Catalysed by dihydrolipoyl dehydrogenase: lpdA.
Step 4: From the substrate of step 2: Glycine + Tetrahydrofolate => Ammonia + 5,10-Methylenetetrahydrofolate. Glycine + Tetrahydrofolate + NAD+ <=> 5,10-Methylenetetrahydrofolate + Ammonia + CO2 + NADH + H+ (R01221, EC 1.4.1.27). Catalysed by glycine cleavage system P protein (glycine dehydrogenase) subunit 1: HMPREF0659_A6710; glycine cleavage system P protein (glycine dehydrogenase) subunit 2: HMPREF0659_A6709; dihydrolipoyl dehydrogenase: lpdA; glycine cleavage system T protein (aminomethyltransferase): gcvT; glycine cleavage system H protein: gcvH (HMPREF0659_A6711).

## Serine biosynthesis, glycerate-3P => serine (module M00020, complete in this genome)
Step 1: 3-Phospho-D-glycerate => 3-Phosphonooxypyruvate. 3-Phospho-D-glycerate + NAD+ <=> 3-Phosphonooxypyruvate + NADH + H+ (R01513, EC 1.1.1.95). Catalysed by D-3-phosphoglycerate dehydrogenase / 2-oxoglutarate reductase: pdxB (HMPREF0659_A6812).
Step 2: 3-Phosphonooxypyruvate => O-Phospho-L-serine. O-Phospho-L-serine + 2-Oxoglutarate <=> 3-Phosphonooxypyruvate + L-Glutamate (R04173, EC 2.6.1.52). Catalysed by phosphoserine aminotransferase: serC (HMPREF0659_A6813).
Step 3: O-Phospho-L-serine => L-Serine. O-Phospho-L-serine + H2O <=> L-Serine + Orthophosphate (R00582, EC 3.1.3.3). Catalysed by phosphoserine phosphatase: serB (HMPREF0659_A5608).

## Pyruvate oxidation, pyruvate => acetyl-CoA (module M00307, complete in this genome)
Step 1: Pyruvate + Thiamin diphosphate => 2-(alpha-Hydroxyethyl)thiamine diphosphate. Reaction R00014. No gene is listed for this step.
Step 2: 2-(alpha-Hydroxyethyl)thiamine diphosphate + Enzyme N6-(lipoyl)lysine => [Dihydrolipoyllysine-residue acetyltransferase] S-acetyldihydrolipoyllysine + Thiamin diphosphate. Reaction R03270. No gene is listed for this step.
Step 3: [Dihydrolipoyllysine-residue acetyltransferase] S-acetyldihydrolipoyllysine => Acetyl-CoA + Enzyme N6-(dihydrolipoyl)lysine. Reaction R02569. No gene is listed for this step.
Alternative to steps 1-3: Pyruvate => Acetyl-CoA. Pyruvate + CoA + NAD+ <=> Acetyl-CoA + CO2 + NADH + H+ (R00209, EC 1.2.1.104). Catalysed by dihydrolipoyl dehydrogenase: lpdA. Alternatively: 2 Reduced ferredoxin + Acetyl-CoA + CO2 + 2 H+ <=> 2 Oxidized ferredoxin + Pyruvate + CoA (R01196, EC 1.2.7.1, 1.2.7.11). Catalysed by 2-oxoglutarate/2-oxoacid ferredoxin oxidoreductase subunit alpha: HMPREF0659_A5966, HMPREF0659_A6381; 2-oxoglutarate/2-oxoacid ferredoxin oxidoreductase subunit beta: HMPREF0659_A5965, HMPREF0659_A6380; pyruvate-ferredoxin/flavodoxin oxidoreductase: nifJ (HMPREF0659_A5561). Alternatively: Pyruvate + CoA + Oxidized flavodoxin <=> Acetyl-CoA + CO2 + Reduced flavodoxin (R10866, EC 1.2.8.1). Catalysed by pyruvate-ferredoxin/flavodoxin oxidoreductase: nifJ.
Step 4: Enzyme N6-(dihydrolipoyl)lysine => Enzyme N6-(lipoyl)lysine. Reaction R07618 (lpdA), as in step 3 of module M00011.

## Cysteine biosynthesis, serine => cysteine (module M00021, complete in this genome)
Step 1: L-Serine => O-Acetyl-L-serine. L-Serine + Acetyl-CoA <=> O-Acetyl-L-serine + CoA (R00586, EC 2.3.1.30). Catalysed by serine O-acetyltransferase: HMPREF0659_A5906, HMPREF0659_A6749.
Step 2: O-Acetyl-L-serine + Hydrogen sulfide => L-Cysteine. O-Acetyl-L-serine + Hydrogen sulfide <=> L-Cysteine + Acetate (R00897, EC 2.5.1.47). Catalysed by cysteine synthase: cysK (HMPREF0659_A6111).

## Phosphate acetyltransferase-acetate kinase pathway, acetyl-CoA => acetate (module M00579, complete in this genome)
Step 1: Acetyl-CoA <=> Acetyl phosphate. Acetyl-CoA + Orthophosphate <=> CoA + Acetyl phosphate (R00230, EC 2.3.1.8). Catalysed by phosphate acetyltransferase: pta (HMPREF0659_A6214).
Step 2: Acetyl phosphate <=> Acetate. ATP + Acetate <=> ADP + Acetyl phosphate (R00315, EC 2.7.2.1). Catalysed by acetate kinase: ackA (HMPREF0659_A6215).

## CAM (Crassulacean acid metabolism), light (module M00169, complete in this genome)
Step 1: (S)-Malate <=> Pyruvate + CO2. (S)-Malate + NADP+ <=> Pyruvate + CO2 + NADPH + H+ (R00216, EC 1.1.1.40). Catalysed by malate dehydrogenase (oxaloacetate-decarboxylating)(NADP+): HMPREF0659_A6863.
Step 2: Pyruvate => Phosphoenolpyruvate. ATP + Pyruvate + Orthophosphate <=> AMP + Phosphoenolpyruvate + Diphosphate (R00206, EC 2.7.9.1). Catalysed by pyruvate, orthophosphate dikinase: ppdK (HMPREF0659_A5567).

## Glycolysis (Embden-Meyerhof pathway), glucose => pyruvate (module M00001, partly present)
Step 1: alpha-D-Glucose => alpha-D-Glucose 6-phosphate. ATP + alpha-D-Glucose <=> ADP + alpha-D-Glucose 6-phosphate (R01786, EC 2.7.1.2). Catalysed by glucokinase: HMPREF0659_A5916.
Step 2: alpha-D-Glucose 6-phosphate <=> D-Fructose 6-phosphate (R13199, EC 5.3.1.9). Catalysed by glucose-6-phosphate isomerase: pgi (HMPREF0659_A6044).
Step 3: D-Fructose 6-phosphate => D-Fructose 1,6-bisphosphate. ATP + D-Fructose 6-phosphate <=> ADP + D-Fructose 1,6-bisphosphate (R00756, EC 2.7.1.11). Catalysed by 6-phosphofructokinase 1: pfkA (HMPREF0659_A6485).
Step 4: D-Fructose 1,6-bisphosphate <=> Glycerone phosphate + D-Glyceraldehyde 3-phosphate (R01068, EC 4.1.2.13). Catalysed by fructose-bisphosphate aldolase, class II: fba (HMPREF0659_A5379).
Step 5: Glycerone phosphate <=> D-Glyceraldehyde 3-phosphate. Reaction R01015. No gene is listed for this step.
Step 6: D-Glyceraldehyde 3-phosphate <=> 3-Phospho-D-glyceroyl phosphate. D-Glyceraldehyde 3-phosphate + Orthophosphate + NAD+ <=> 3-Phospho-D-glyceroyl phosphate + NADH + H+ (R01061, EC 1.2.1.12). Catalysed by glyceraldehyde 3-phosphate dehydrogenase (phosphorylating): gap (HMPREF0659_A5935).
Step 7: 3-Phospho-D-glyceroyl phosphate <=> 3-Phospho-D-glycerate. ATP + 3-Phospho-D-glycerate <=> ADP + 3-Phospho-D-glyceroyl phosphate (R01512, EC 2.7.2.3). Catalysed by phosphoglycerate kinase: pgk (HMPREF0659_A6964).
Step 8: 3-Phospho-D-glycerate <=> 2-Phospho-D-glycerate. 2-Phospho-D-glycerate <=> 3-Phospho-D-glycerate (R01518, EC 5.4.2.12). Catalysed by 2,3-bisphosphoglycerate-independent phosphoglycerate mutase: gpmI (HMPREF0659_A5189).
Step 9: 2-Phospho-D-glycerate <=> Phosphoenolpyruvate. 2-Phospho-D-glycerate <=> Phosphoenolpyruvate + H2O (R00658, EC 4.2.1.11). Catalysed by enolase 1/2/3: eno (HMPREF0659_A5778).
Step 10: Phosphoenolpyruvate => Pyruvate. ATP + Pyruvate <=> ADP + Phosphoenolpyruvate (R00200, EC 2.7.1.40). Catalysed by pyruvate kinase: pyk (HMPREF0659_A6470).

## Reductive pentose phosphate cycle (Calvin cycle) (module M00165, partly present)
Step 1: CO2 + D-Ribulose 1,5-bisphosphate => 3-Phospho-D-glycerate. Reaction R00024. No gene is listed for this step.
Step 2: 3-Phospho-D-glycerate <=> 3-Phospho-D-glyceroyl phosphate. Reaction R01512 (pgk), as in step 7 of module M00001.
Step 3: 3-Phospho-D-glyceroyl phosphate <=> D-Glyceraldehyde 3-phosphate. Reaction R01061 (gap), as in step 6 of module M00001.
Step 4: D-Glyceraldehyde 3-phosphate <=> Glycerone phosphate. Reaction R01015. No gene is listed for this step.
Step 5: D-Glyceraldehyde 3-phosphate + Glycerone phosphate <=> D-Fructose 1,6-bisphosphate. Reaction R01068 (fba), as in step 4 of module M00001.
Step 6: D-Fructose 1,6-bisphosphate => D-Fructose 6-phosphate. Reaction R00762. No gene is listed for this step.
Step 7: D-Fructose 6-phosphate + D-Glyceraldehyde 3-phosphate <=> D-Erythrose 4-phosphate + D-Xylulose 5-phosphate (R01067, EC 2.2.1.1). Catalysed by transketolase: HMPREF0659_A6472.
Step 8: D-Erythrose 4-phosphate + Glycerone phosphate => Sedoheptulose 1,7-bisphosphate. Sedoheptulose 1,7-bisphosphate <=> Glycerone phosphate + D-Erythrose 4-phosphate (R01829, EC 4.1.2.13). Catalysed by fructose-bisphosphate aldolase, class II: fba.
Step 9: From the product of step 7: D-Erythrose 4-phosphate + D-Fructose 6-phosphate <=> Sedoheptulose 7-phosphate + D-Glyceraldehyde 3-phosphate. Reaction R08575. No gene is listed for this step.
Step 10: From the product of step 8: Sedoheptulose 1,7-bisphosphate => Sedoheptulose 7-phosphate. Reaction R01845. No gene is listed for this step.
Step 11: Sedoheptulose 7-phosphate + D-Glyceraldehyde 3-phosphate <=> D-Ribose 5-phosphate + D-Xylulose 5-phosphate (R01641, EC 2.2.1.1). Catalysed by transketolase: HMPREF0659_A6472.
Step 12: D-Ribose 5-phosphate <=> D-Ribulose 5-phosphate (R01056, EC 5.3.1.6). Catalysed by ribose 5-phosphate isomerase B: rpiB (HMPREF0659_A6471).
Step 13: From the product of step 11: D-Xylulose 5-phosphate <=> D-Ribulose 5-phosphate. D-Ribulose 5-phosphate <=> D-Xylulose 5-phosphate (R01529, EC 5.1.3.1). Catalysed by ribulose-phosphate 3-epimerase: rpe (HMPREF0659_A5924).
Step 14: D-Ribulose 5-phosphate => D-Ribulose 1,5-bisphosphate. Reaction R01523. No gene is listed for this step.

## Further reactions
Pyruvate => Oxaloacetate. ATP + Pyruvate + HCO3- <=> ADP + Orthophosphate + Oxaloacetate (R00344, EC 6.4.1.1). Catalysed by pyruvate carboxylase subunit B: HMPREF0659_A6986.
Glycine => L-Serine. 5,10-Methylenetetrahydrofolate + Glycine + H2O <=> Tetrahydrofolate + L-Serine (R00945, EC 2.1.2.1). Catalysed by glycine hydroxymethyltransferase: glyA (HMPREF0659_A5624).
Hydroxypyruvate => D-Glycerate. D-Glycerate + NAD+ <=> Hydroxypyruvate + NADH + H+ (R01388, EC 1.1.1.29). Catalysed by glycerate dehydrogenase: pdxB (HMPREF0659_A7303).
D-Glucono-1,5-lactone 6-phosphate => 6-Phospho-D-gluconate. D-Glucono-1,5-lactone 6-phosphate + H2O <=> 6-Phospho-D-gluconate (R02035, EC 3.1.1.31). Catalysed by 6-phosphogluconolactonase: HMPREF0659_A5119.
Acetate => Acetyl-CoA. ATP + Acetate + CoA <=> AMP + Diphosphate + Acetyl-CoA (R00235, EC 6.2.1.1). Catalysed by acetyl-CoA synthetase: HMPREF0659_A6199.
Formate + Tetrahydrofolate => 10-Formyltetrahydrofolate. Tetrahydrofolate + Formate + ATP <=> ADP + Orthophosphate + 10-Formyltetrahydrofolate (R00943, EC 6.3.4.3). Catalysed by formate--tetrahydrofolate ligase: fhs (HMPREF0659_A6755).
10-Formyltetrahydrofolate => 5,10-Methenyltetrahydrofolate. 5,10-Methenyltetrahydrofolate + H2O <=> 10-Formyltetrahydrofolate + H+ (R01655, EC 3.5.4.9). Catalysed by methylenetetrahydrofolate dehydrogenase (NADP+) / methenyltetrahydrofolate cyclohydrolase: folD (HMPREF0659_A5969).
5,10-Methenyltetrahydrofolate => 5,10-Methylenetetrahydrofolate. 5,10-Methylenetetrahydrofolate + NADP+ <=> 5,10-Methenyltetrahydrofolate + NADPH (R01220, EC 1.5.1.5). Catalysed by methylenetetrahydrofolate dehydrogenase (NADP+) / methenyltetrahydrofolate cyclohydrolase: folD.
5,10-Methylenetetrahydrofolate => 5-Methyltetrahydrofolate. 5-Methyltetrahydrofolate + NAD+ <=> 5,10-Methylenetetrahydrofolate + NADH + H+ (R07168, EC 1.5.1.54). Catalysed by methylenetetrahydrofolate reductase (NADH): metF (HMPREF0659_A5423).
Oxaloacetate => Phosphoenolpyruvate. ATP + Oxaloacetate <=> ADP + Phosphoenolpyruvate + CO2 (R00341, EC 4.1.1.49). Catalysed by phosphoenolpyruvate carboxykinase (ATP): pckA (HMPREF0659_A6371).
D-Ribose 5-phosphate <=> 5-Phospho-alpha-D-ribose 1-diphosphate. ATP + D-Ribose 5-phosphate <=> AMP + 5-Phospho-alpha-D-ribose 1-diphosphate (R01049, EC 2.7.6.1). Catalysed by ribose-phosphate pyrophosphokinase: prs (HMPREF0659_A6685).
2-Oxoglutarate => Succinyl-CoA. 2-Oxoglutarate + CoA + NAD+ <=> Succinyl-CoA + CO2 + NADH + H+ (R08549, EC 1.2.1.105). Catalysed by dihydrolipoyl dehydrogenase: lpdA.
alpha-D-Glucose 6-phosphate <=> beta-D-Fructose 6-phosphate (R02740, EC 5.3.1.9). Catalysed by glucose-6-phosphate isomerase: pgi.
L-Serine => Ammonia + Pyruvate. L-Serine <=> Pyruvate + Ammonia (R00220, EC 4.3.1.17). Catalysed by L-serine dehydratase: HMPREF0659_A5807.

## Modules complete in this genome
Serine biosynthesis, glycerate-3P => serine (M00020)
Cysteine biosynthesis, serine => cysteine (M00021)
Citrate cycle, second carbon oxidation, 2-oxoglutarate => oxaloacetate (M00011)
PRPP biosynthesis, ribose-5P => PRPP (M00005)
Glycine cleavage system (M00621)
Phosphate acetyltransferase-acetate kinase pathway, acetyl-CoA => acetate (M00579)
Pyruvate oxidation, pyruvate => acetyl-CoA (M00307)
CAM (Crassulacean acid metabolism), light (M00169)
